Alanine, aspartate and glutamate metabolism in an organism or community that the file does not name
Subsystem of Model Exported from COBRA Toolbox (emilpaulitz/PCM), a genome-scale metabolic model of an organism or community that the file does not name. It holds 39 reactions and 17 genes.

- adenylo-succinate + 1.83548 prot_G00101 → Adenosine 5-monophosphate + Fumarate in the chloroplast. N6-(1,2-dicarboxyethyl)AMP AMP-lyase (fumarate-forming) (EC 4.3.2.2), encoded by ATBur_0_1G41210. Rhea 16853, 16854; KEGG R01083; MetaNetX MNXR190613.
- L-Arginine + 2 H+, proton + Fumarate + 0.00456731 prot_G01333 → N-(L-Arginino)succinate in the chloroplast. 2-(Nomega-L-arginino)succinate arginine-lyase (fumarate-forming) (reversible) (EC 4.3.2.1), encoded by ATBur_0_5G19250. Rhea 24020, 24021; KEGG R01086; MetaNetX MNXR138059.
- N-(L-Arginino)succinate + 0.00456731 prot_G01333 → L-Arginine + 2 H+, proton + Fumarate in the chloroplast. 2-(Nomega-L-arginino)succinate arginine-lyase (fumarate-forming) (EC 4.3.2.1), encoded by ATBur_0_5G19250. Rhea 24020, 24021; KEGG R01086; MetaNetX MNXR138059.
- NADH + alpha-Ketoglutarate, 2-Oxoglutarate + Glutamine + H+, proton + 0.801508 prot_G01503 → 2 Glutamate + NAD+ in the chloroplast. L-glutamate:NAD+ oxidoreductase (transaminating) (EC 1.4.1.14), encoded by ATBur_0_5G52300. Rhea 13753, 13754; KEGG R00093; MetaNetX MNXR100289.
- H2O, water + Glutamate + NAD+ + 0.414779 prot_Q9LV03 → NADH + alpha-Ketoglutarate, 2-Oxoglutarate + H+, proton + Ammonia in the chloroplast. L-glutamate:NAD+ oxidoreductase (deaminating) (EC 1.4.1.14, 1.4.1.2, 1.4.1.3), encoded by At5g53460. Rhea 15133, 15134; KEGG R00243; MetaNetX MNXR144972. Imported from aragem model, gpr from Uniprot
- NADPH + alpha-Ketoglutarate, 2-Oxoglutarate + Glutamine + H+, proton + 1.33903 prot_G01503 → NADP+ + 2 Glutamate in the chloroplast. L-glutamate:NADP+ oxidoreductase (transaminating) (EC 1.4.1.13), encoded by ATBur_0_5G52300. Rhea 15501, 15502; KEGG R00114; MetaNetX MNXR100291.
- H2O, water + NADP+ + Glutamate + 0.44804 prot_standard → NADPH + alpha-Ketoglutarate, 2-Oxoglutarate + H+, proton + Ammonia in the chloroplast. L-glutamate:NADP+ oxidoreductase (deaminating) (EC 1.4.1.13, 1.4.1.3, 1.4.1.4), no gene assigned. Rhea 11612, 11613; KEGG R00248; MetaNetX MNXR100086. Imported from aragem model, gpr from Uniprot
- NADH + alpha-Ketoglutarate, 2-Oxoglutarate + H+, proton + Ammonia + 0.168154 prot_Q9LV03 → H2O, water + Glutamate + NAD+ in the chloroplast. L-glutamate:NAD+ oxidoreductase (deaminating) (reversible) (EC 1.4.1.14, 1.4.1.2, 1.4.1.3), encoded by At5g53460. Rhea 15133, 15134; KEGG R00243; MetaNetX MNXR144972. Imported from aragem model, gpr from Uniprot
- H2O, water + 2 Adenosine 5-triphosphate + CO2, carbon dioxide + Ammonia + 6.30003 prot_Q42601 → 2 Adenosine 5-diphosphate + Orthophosphate + 3 H+, proton + Carbamoyl phosphate in the chloroplast. carbon-dioxide:ammonia ligase (ADP-forming,carbamate-phosphorylating) (EC 6.3.4.16), encoded by At1g29900. KEGG R00149; MetaNetX MNXR96884. Imported from aragem model, gpr from Uniprot
- NADPH + alpha-Ketoglutarate, 2-Oxoglutarate + H+, proton + Ammonia + 0.44804 prot_standard → H2O, water + NADP+ + Glutamate in the chloroplast. L-glutamate:NADP+ oxidoreductase (deaminating) (reversible) (EC 1.4.1.13, 1.4.1.3, 1.4.1.4), no gene assigned. Rhea 11612, 11613; KEGG R00248; MetaNetX MNXR100086. Imported from aragem model, gpr from Uniprot
- H2O, water + Glutamine + 2.95477 prot_G00455 → Glutamate + Ammonia in the chloroplast. L-glutamine amidohydrolase (EC 1.4.7.1, 2.6.1.85, 6.3.4.2, 6.3.5.5), encoded by ATBur_0_2G27980. Rhea 15889, 15890; KEGG R00256; MetaNetX MNXR100030.
- Glutamate + H+, proton + 0.44804 prot_standard → 4-Aminobutanoate + CO2, carbon dioxide in the chloroplast. L-glutamate 1-carboxy-lyase (4-aminobutanoate-forming) (EC 4.1.1.15), no gene assigned. Rhea 17785, 17786; KEGG R00261; MetaNetX MNXR95942. Evidence and GPR from Uniprot or BRENDA
- alpha-Ketoglutarate, 2-Oxoglutarate + H+, proton + 4-Aminobutanoate + 0.44804 prot_standard → Glutamate + Succinate semialdehyde in the chloroplast. 4-aminobutanoate:2-oxoglutarate aminotransferase (EC 2.6.1.19), no gene assigned. Rhea 23352, 23353; KEGG R01648; MetaNetX MNXR95186. Evidence and GPR from Uniprot or BRENDA
- Glutamate + Oxaloacetate + 0.0205236 prot_G00480 → alpha-Ketoglutarate, 2-Oxoglutarate + Aspartate in the chloroplast. L-Aspartate:2-oxoglutarate aminotransferase (reversible) (EC 2.6.1.1), encoded by ATBur_0_2G21850. Rhea 21824, 21825; KEGG R00355; MetaNetX MNXR192556.
- alpha-Ketoglutarate, 2-Oxoglutarate + Aspartate + 0.0205236 prot_G00480 → Glutamate + Oxaloacetate in the chloroplast. L-Aspartate:2-oxoglutarate aminotransferase (EC 2.6.1.1), encoded by ATBur_0_2G21850. Rhea 21824, 21825; KEGG R00355; MetaNetX MNXR192556.
- Glutamate + Oxaloacetate + 0.0206243 prot_G01115 → alpha-Ketoglutarate, 2-Oxoglutarate + Aspartate in the chloroplast. L-Aspartate:2-oxoglutarate aminotransferase (reversible) (EC 2.6.1.1), encoded by ATBur_0_4G39080. Rhea 21824, 21825; KEGG R00355; MetaNetX MNXR192556.
- alpha-Ketoglutarate, 2-Oxoglutarate + Aspartate + 0.0206243 prot_G01115 → Glutamate + Oxaloacetate in the chloroplast. L-Aspartate:2-oxoglutarate aminotransferase (EC 2.6.1.1), encoded by ATBur_0_4G39080. Rhea 21824, 21825; KEGG R00355; MetaNetX MNXR192556.
- Diphosphate, Pyrophosphate + Glutamate + 5-phospho-beta-D-ribosylaminium + 0.00689223 prot_G00572 → H2O, water + Glutamine + 5-Phosphoribosyl 1-pyrophosphate in the chloroplast. 5-phosphoribosylamine:diphosphate phospho-alpha-D-ribosyltransferase (glutamate-amidating) (EC 2.4.2.14), encoded by ATBur_0_2G16500. Rhea 14905, 14906; KEGG R01072; MetaNetX MNXR188137.
- H2O, water + Glutamine + 5.08203 prot_G00454 → Glutamate + Ammonia in the chloroplast. L-glutamine amidohydrolase (EC 1.4.7.1, 2.6.1.85, 6.3.4.2, 6.3.5.5), encoded by ATBur_0_2G39900. Rhea 15889, 15890; KEGG R00256; MetaNetX MNXR100030.
- Diphosphate, Pyrophosphate + Glutamate + 5-phospho-beta-D-ribosylaminium + 0.00679554 prot_G01016 → H2O, water + Glutamine + 5-Phosphoribosyl 1-pyrophosphate in the chloroplast. 5-phosphoribosylamine:diphosphate phospho-alpha-D-ribosyltransferase (glutamate-amidating) (EC 2.4.2.14), encoded by ATBur_0_4G41980. Rhea 14905, 14906; KEGG R01072; MetaNetX MNXR188137.
- H2O, water + Glutamine + 5.05501 prot_G01238 → Glutamate + Ammonia in the chloroplast. L-glutamine amidohydrolase (EC 1.4.7.1, 2.6.1.85, 6.3.4.2, 6.3.5.5), encoded by ATBur_0_5G13080. Rhea 15889, 15890; KEGG R00256; MetaNetX MNXR100030.
- Diphosphate, Pyrophosphate + Glutamate + 5-phospho-beta-D-ribosylaminium + 0.00646621 prot_G01189 → H2O, water + Glutamine + 5-Phosphoribosyl 1-pyrophosphate in the chloroplast. 5-phosphoribosylamine:diphosphate phospho-alpha-D-ribosyltransferase (glutamate-amidating) (EC 2.4.2.14), encoded by ATBur_0_4G46020. Rhea 14905, 14906; KEGG R01072; MetaNetX MNXR188137.
- H2O, water + Glutamine + 6.92661 prot_G01503 → Glutamate + Ammonia in the chloroplast. L-glutamine amidohydrolase (EC 1.4.7.1, 2.6.1.85, 6.3.4.2, 6.3.5.5), encoded by ATBur_0_5G52300. Rhea 15889, 15890; KEGG R00256; MetaNetX MNXR100030.
- Glutamate + Succinate semialdehyde + 0.44804 prot_standard → alpha-Ketoglutarate, 2-Oxoglutarate + H+, proton + 4-Aminobutanoate in the chloroplast. 4-aminobutanoate:2-oxoglutarate aminotransferase (reversible) (EC 2.6.1.19), no gene assigned. Rhea 23352, 23353; KEGG R01648; MetaNetX MNXR95186. Evidence and GPR from Uniprot or BRENDA
- H2O, water + 2-Oxoglutaramate + 0.0577463 prot_Q8RUF8 → alpha-Ketoglutarate, 2-Oxoglutarate + H+, proton + Ammonia in the chloroplast. 2-oxoglutaramate amidohydrolase (EC 3.5.1.111, 3.5.1.3), encoded by At5g12040. Rhea 32963, 32964; KEGG R00269; MetaNetX MNXR105306. Imported from aragem model, gpr from Uniprot
- H2O, water + 2-Oxosuccinamate + 9.74155 prot_Q8RUF8 → Oxaloacetate + H+, proton + Ammonia in the chloroplast. 2-oxosuccinamate amidohydrolase (EC 3.5.1.3), encoded by At5g12040. Rhea 59412, 59413; KEGG R00348; MetaNetX MNXR106485. Imported from aragem model, gpr from Uniprot
- Oxaloacetate + L-Alanine + 0.0917267 prot_G00480 → Pyruvate + Aspartate in the chloroplast. Asp aminotransferase (EC 2.6.1.12), encoded by ATBur_0_2G21850. Rhea 77347, 77348; KEGG R00400; MetaNetX MNXR96100.
- Pyruvate + Aspartate + 0.16866 prot_G00480 → Oxaloacetate + L-Alanine in the chloroplast. Asp aminotransferase (reversible) (EC 2.6.1.12), encoded by ATBur_0_2G21850. Rhea 77347, 77348; KEGG R00400; MetaNetX MNXR96100.
- Oxaloacetate + L-Alanine + 0.00681015 prot_G01115 → Pyruvate + Aspartate in the chloroplast. Asp aminotransferase (EC 2.6.1.12), encoded by ATBur_0_4G39080. Rhea 77347, 77348; KEGG R00400; MetaNetX MNXR96100.
- Pyruvate + Aspartate + 0.0156584 prot_G01115 → Oxaloacetate + L-Alanine in the chloroplast. Asp aminotransferase (reversible) (EC 2.6.1.12), encoded by ATBur_0_4G39080. Rhea 77347, 77348; KEGG R00400; MetaNetX MNXR96100.
- H2O, water + O2, oxygen + Aspartate + 1.56284 prot_G01229 → Hydrogen peroxide + Oxaloacetate + Ammonia in the chloroplast. L-Aspartic acid:oxygen oxidoreductase (deaminating) (EC 1.4.3.16), encoded by ATBur_0_5G22650. Rhea 19025, 19026; KEGG R00357; MetaNetX MNXR154806.
- H2O, water + Adenosine 5-triphosphate + Aspartate + Glutamine + 0.44804 prot_standard → Adenosine 5-monophosphate + Diphosphate, Pyrophosphate + Glutamate + H+, proton + L-Asparagine in the chloroplast. L-aspartate:L-glutamine amido-ligase (AMP-forming) (EC 6.3.5.4), no gene assigned. Rhea 12228, 12229; KEGG R00578; MetaNetX MNXR153021.
- H2O, water + L-Asparagine + 0.44804 prot_standard → Aspartate + Ammonia in the chloroplast. L-asparagine amidohydrolase (EC 3.5.1.1, 3.5.1.38, 3.5.5.4), no gene assigned. Rhea 21016, 21017; KEGG R00485; MetaNetX MNXR192440. Evidence and GPR from Uniprot or BRENDA
- Adenosine 5-triphosphate + Aspartate + L-Citrulline + 0.723346 prot_G00979 → Adenosine 5-monophosphate + Diphosphate, Pyrophosphate + N-(L-Arginino)succinate in the chloroplast. L-Citrulline:L-aspartate ligase (AMP-forming) (EC 6.3.4.5), encoded by ATBur_0_4G31930. Rhea 10932, 10933; KEGG R01954; MetaNetX MNXR138060.
- H2O, water + Succinate semialdehyde + NAD+ + 0.44804 prot_standard → NADH + Succinate + H+, proton in the chloroplast. succinate-semialdehyde:NAD+ oxidoreductase (EC 1.2.1.16, 1.2.1.24), no gene assigned. Rhea 13217, 13218; KEGG R00713; MetaNetX MNXR104540. Evidence and GPR from Uniprot or BRENDA
- H2O, water + Glutamine + 5-Phosphoribosyl 1-pyrophosphate + 0.00689223 prot_G00572 → Diphosphate, Pyrophosphate + Glutamate + 5-phospho-beta-D-ribosylaminium in the chloroplast. 5-phosphoribosylamine:diphosphate phospho-alpha-D-ribosyltransferase (glutamate-amidating) (reversible) (EC 2.4.2.14), encoded by ATBur_0_2G16500. Rhea 14905, 14906; KEGG R01072; MetaNetX MNXR188137.
- H2O, water + Glutamine + 5-Phosphoribosyl 1-pyrophosphate + 0.00679554 prot_G01016 → Diphosphate, Pyrophosphate + Glutamate + 5-phospho-beta-D-ribosylaminium in the chloroplast. 5-phosphoribosylamine:diphosphate phospho-alpha-D-ribosyltransferase (glutamate-amidating) (reversible) (EC 2.4.2.14), encoded by ATBur_0_4G41980. Rhea 14905, 14906; KEGG R01072; MetaNetX MNXR188137.
- H2O, water + Glutamine + 5-Phosphoribosyl 1-pyrophosphate + 0.00646621 prot_G01189 → Diphosphate, Pyrophosphate + Glutamate + 5-phospho-beta-D-ribosylaminium in the chloroplast. 5-phosphoribosylamine:diphosphate phospho-alpha-D-ribosyltransferase (glutamate-amidating) (reversible) (EC 2.4.2.14), encoded by ATBur_0_4G46020. Rhea 14905, 14906; KEGG R01072; MetaNetX MNXR188137.
- adenylo-succinate + 1.85419 prot_G01193 → Adenosine 5-monophosphate + Fumarate in the chloroplast. N6-(1,2-dicarboxyethyl)AMP AMP-lyase (fumarate-forming) (EC 4.3.2.2), encoded by ATBur_0_4G25830. Rhea 16853, 16854; KEGG R01083; MetaNetX MNXR190613.